1719.86 (emmamglass/PATHGENN): genome-scale metabolic model of Corynebacterium pseudotuberculosis
File 1719.86.sbml in the GitHub repository emmamglass/PATHGENN.

The model has 1031 reactions, 1092 metabolites and 740 genes. Metabolites by compartment: cytosol 1046, extracellular 46.
The model file names no subsystems; reactions are grouped by the subsystem or pathway that their identifiers have in BiGG, VMH, KEGG or MetaCyc, so a group may be only a fragment of its pathway.

Subsystems (reactions, genes):
- Reactions with no subsystem: 94, 79
- Purine metabolism: 78, 78
- Pyrimidine metabolism: 59, 43
- Exchange and demand reactions: 47, 0
- Porphyrin and chlorophyll metabolism: 44, 46
- Transport: 40, 0
- Fatty acid biosynthesis: 33, 9
- Glycolysis / Gluconeogenesis: 28, 38
- Glycine, serine and threonine metabolism: 22, 28
- Metabolism of xenobiotics by cytochrome P450: 20, 3
- Phenylalanine, tyrosine and tryptophan biosynthesis: 18, 25
- Arginine and proline metabolism: 18, 18
- Ubiquinone and other terpenoid-quinone biosynthesis: 18, 17
- Pentose phosphate pathway: 17, 19
- Alanine, aspartate and glutamate metabolism: 17, 20
- Valine, leucine and isoleucine biosynthesis: 17, 12
- One carbon pool by folate: 15, 14
- Cysteine and methionine metabolism: 15, 24
- Amino sugar and nucleotide sugar metabolism: 15, 12
- Starch and sucrose metabolism: 14, 16
- Nicotinate and nicotinamide metabolism: 14, 15
- Terpenoid backbone biosynthesis: 13, 12
- Folate biosynthesis: 13, 14
- Fatty acid elongation: 13, 5
- Glycerophospholipid metabolism: 12, 12
- Citrate cycle (TCA cycle): 12, 13
- Pantothenate and CoA biosynthesis: 12, 12
- Valine, leucine and isoleucine degradation: 11, 16
- Riboflavin metabolism: 10, 10
- Lysine biosynthesis: 10, 21
- Pyruvate metabolism: 10, 16
- Fructose and mannose metabolism: 10, 13
- Histidine metabolism: 10, 14
- Drug metabolism - other enzymes: 9, 12
- Phenylalanine metabolism: 9, 14
- Tryptophan metabolism: 9, 7
- Peptidoglycan biosynthesis: 8, 10
- Glycerolipid metabolism: 8, 17
- Galactose metabolism: 8, 11
- Methane metabolism: 7, 8
- Glyoxylate and dicarboxylate metabolism: 7, 16
- Fatty Acid Degradation: 7, 9
- Vitamin B6 metabolism: 7, 4
- Streptomycin biosynthesis: 6, 10
- Nitrogen metabolism: 6, 10
- Glucosinolate biosynthesis: 6, 1
- Limonene and pinene degradation: 6, 5
- Propanoate metabolism: 6, 10
- Biotin metabolism: 6, 8
- Glutathione metabolism: 5, 9
- Tyrosine metabolism: 5, 5
- Drug metabolism - cytochrome P450: 4, 3
- Thiamine metabolism: 4, 5
- Selenocompound metabolism: 4, 11
- Aminobenzoate degradation: 4, 4
- Sulfur metabolism: 4, 8
- C5-Branched dibasic acid metabolism: 4, 4
- Carotenoid biosynthesis: 3, 1
- Chloroalkane and chloroalkene degradation: 3, 4
- Retinol metabolism: 3, 4
- Lysine degradation: 3, 4
- Nitrotoluene degradation: 3, 1
- Lipopolysaccharide biosynthesis: 3, 3
- beta-Alanine metabolism: 3, 6
- fatty acid beta-oxidation II (peroxisome): 3, 2
- D-Glutamine and D-glutamate metabolism: 3, 5
- Benzoate degradation: 3, 5
- Clavulanic acid biosynthesis: 3, 1
- Pentose and glucuronate interconversions: 3, 4
- phytyl diphosphate biosynthesis: 3, 1
- Inositol phosphate metabolism: 2, 3
- Butirosin and neomycin biosynthesis: 2, 6
- D-Alanine metabolism: 2, 4
- Naphthalene degradation: 2, 2
- Phosphonate and phosphinate metabolism: 2, 2
- molybdenum cofactor biosynthesis: 2, 6
- Biosynthesis of ansamycins: 2, 2
- Carbon fixation in photosynthetic organisms: 2, 2
- Cyanoamino acid metabolism: 2, 1
- Phenylpropanoid biosynthesis: 2, 2
- Aminoacyl-tRNA biosynthesis: 2, 3
- Arachidonic acid metabolism: 2, 2
- Taurine and hypotaurine metabolism: 2, 2
- Sphingolipid metabolism: 2, 2
- capsaicin biosynthesis: 2, 0
- Ether lipid metabolism: 1, 1
- L-idonate degradation: 1, 1
- pyruvate fermentation to acetate and lactate I: 1, 5
- superpathway of cytosolic glycolysis (plants), pyruvate dehydrogenase and TCA cycle: 1, 6
- Butanoate metabolism: 1, 1
- Geraniol degradation: 1, 3
- unsaturated, even numbered fatty acid beta-oxidation: 1, 4
- Lipoic acid metabolism: 1, 1
- Biosynthesis of unsaturated fatty acids: 1, 3
- Styrene degradation: 1, 2
- superpathway of seleno-compound metabolism: 1, 1
- N-Glycan biosynthesis: 1, 3
- glycerol degradation V: 1, 5
- Biosynthesis of type II polyketide products: 1, 1
- Penicillin and cephalosporin biosynthesis: 1, 1
- Steroid degradation: 1, 1
- Glycosphingolipid biosynthesis - ganglio series: 1, 1
- Carbon fixation pathways in prokaryotes: 1, 1
- cyanate degradation: 1, 3
- enterobacterial common antigen biosynthesis: 1, 1
- Ascorbate and aldarate metabolism: 1, 3
- Steroid hormone biosynthesis: 1, 1
- Chlorocyclohexane and chlorobenzene degradation: 1, 1
- superpathway of fatty acid biosynthesis II (plant): 1, 0
- Monoterpenoid biosynthesis: 1, 0
- nitrate reduction I (denitrification): 1, 0
- rubber biosynthesis: 1, 0
- iron reduction and absorption: 1, 0
- poly(ribitol phosphate) wall teichoic acid biosynthesis I (B. subtilis): 1, 0
- L-methionine biosynthesis IV (archaea): 1, 0
- oleoresin monoterpene volatiles biosynthesis: 1, 0
- assimilatory sulfate reduction II: 1, 0
- L-lysine biosynthesis I: 1, 0
- 9-decynoate biosynthesis: 1, 0

Biomass reaction Biomass Reaction: 0.4 Protein biosynthesis + 0.15 RNA transcription + 0.05 DNA replication + 0.05 Lipid + 0.2 Cell Wall polymer + 0.2 Cofactor Pool + 20 H2O + 20 ATP => Biomass + 20 ADP + 20 Phosphate